Cardiolipin Biosynthesis CL(20:3(11Z,14Z,17Z)/20:2(11Z,14Z)/22:5(4Z,7Z,10Z,13Z,16Z)/20:4(5Z,8Z,11Z,14Z)) (SMP0329919)

Organism: Mus musculus
Category: Metabolite Pathway / Metabolic

Description:
Cardiolipin (CL) is an important component of the inner mitochondrial membrane where it constitutes about 20% of the total lipid composition. It is essential for the optimal function of numerous enzymes that are involved in mitochondrial energy metabolism (Wikipedia). Cardiolipin biosynthesis occurs mainly in the mitochondria, but there also exists an alternative synthesis route for CDP-diacylglycerol that takes place in the endoplasmic reticulum. This second route may supplement this pathway. All membrane-localized enzymes are coloured dark green in the image. First, dihydroxyacetone phosphate (or glycerone phosphate) from glycolysis is used by the cytosolic enzyme glycerol-3-phosphate dehydrogenase [NAD(+)] to synthesize sn-glycerol 3-phosphate. Second, the mitochondrial outer membrane enzyme glycerol-3-phosphate acyltransferase esterifies an acyl-group to the sn-1 position of sn-glycerol 3-phosphate to form 1-acyl-sn-glycerol 3-phosphate (lysophosphatidic acid or LPA). Third, the enzyme 1-acyl-sn-glycerol-3-phosphate acyltransferase converts LPA into phosphatidic acid (PA or 1,2-diacyl-sn-glycerol 3-phosphate) by esterifying an acyl-group to the sn-2 position of the glycerol backbone. PA is then transferred to the inner mitochondrial membrane to continue cardiolipin synthesis. Fourth, magnesium-dependent phosphatidate cytidylyltransferase catalyzes the conversion of PA into CDP-diacylglycerol. Fifth, CDP-diacylglycerol--glycerol-3-phosphate 3-phosphatidyltransferase synthesizes phosphatidylglycerophosphate (PGP). Sixth, phosphatidylglycerophosphatase and protein-tyrosine phosphatase dephosphorylates PGP to form phosphatidylglycerol (PG). Last, cardiolipin synthase catalyzes the synthesis of cardiolipin by transferring a phosphatidyl group from a second CDP-diacylglycerol to PG. It requires a divalent metal cation cofactor.

References:
PMID 3027100, PMID 3755721, PMID 3015943, PMID 1721057, PMID 16682971, PMID 16141072